Path2Models BMID000000141292: Histidine metabolism
Organism: Corynebacterium diphtheriae (strain PW8)
10 reactions and 22 genes.
The model assigns no subsystems; reactions are grouped by the KEGG pathway of their KEGG reaction, so a group may be only a fragment of its pathway. Arrows are two-way because the pipeline did not curate directions.

reaction | equation | compartment | EC | gene rule | PMID
1-(5-phospho-D-ribosyl)-ATP:diphosphate phospho-alpha-D-ribosyl-transferase | ATP + 5-phosphoribosyl diphosphate <=> diphosphate(3-) + 1-(5-phospho-D-ribosyl)-ATP | intracellular | 2.4.2.17 | CDPW8_1235 or MetaCyc_GHZP_1258_MONOMER | -
Phosphoribosyl-ATP pyrophosphohydrolase | H(+) + diphosphate(3-) + 1-(5-phosphoribosyl)-5'-AMP <=> 1-(5-phospho-D-ribosyl)-ATP + H2O | intracellular | 3.6.1.31 | CDPW8_1236 or MetaCyc_GHZP_1259_MONOMER | -
5-Amino-2-oxopentanoate:2-oxoglutarate aminotransferase | 3-(imidazol-4-yl)-2-oxopropyl phosphate(2-) + L-glutamate <=> L-histidinol phosphate(1-) + 2-oxoglutarate | intracellular | 2.6.1.9 | CDPW8_0139 or CDPW8_1554 or CDPW8_1673 or MetaCyc_GHZP_1583_MONOMER | -
L-Histidinol-phosphate phosphohydrolase | L-histidinol(1+) + phosphate <=> L-histidinol phosphate(1-) + H2O | intracellular | 3.1.3.15 | CDPW8_0748 or MetaCyc_GHZP_756_MONOMER | -
D-erythro-1-(Imidazol-4-yl)glycerol 3-phosphate hydro-lyase | 3-(imidazol-4-yl)-2-oxopropyl phosphate(2-) + H2O <=> D-erythro-1-(imidazol-4-yl)glycerol 3-phosphate(2-) | intracellular | 4.2.1.19 | CDPW8_1553 or MetaCyc_GHZP_1582_MONOMER | -
R04558 | H(+) + D-erythro-1-(imidazol-4-yl)glycerol 3-phosphate(2-) + 5-amino-1-(5-phospho-D-ribosyl)imidazole-4-carboxamide(2-) + L-glutamate <=> 5-[(5-phospho-1-deoxy-D-ribulos-1-ylimino)methylamino]-1-(5-phospho-D-ribosyl)imidazole-4-carboxamide + L-glutamine zwitterion | intracellular | 2.4.2.-, 4.1.3.- | CDPW8_1547 or CDPW8_1550 or MetaCyc_GHZP_1576_MONOMER or MetaCyc_GHZP_1579_MONOMER | -
N-(5'-Phospho-D-ribosylformimino)-5-amino-1- (5''-phospho-D-ribosyl)-4-imidazolecarboxamide ketol-isomerase | 1-(5-phospho-D-ribosyl)-5-[(5-phospho-D-ribosylamino)methylideneamino]imidazole-4-carboxamide(4-) <=> 5-[(5-phospho-1-deoxy-D-ribulos-1-ylimino)methylamino]-1-(5-phospho-D-ribosyl)imidazole-4-carboxamide | intracellular | 5.3.1.16 | CDPW8_1549 or MetaCyc_GHZP_1578_MONOMER | -
1-(5-phospho-D-ribosyl)-AMP 1,6-hydrolase | 1-(5-phospho-D-ribosyl)-5-[(5-phospho-D-ribosylamino)methylideneamino]imidazole-4-carboxamide(4-) <=> 1-(5-phosphoribosyl)-5'-AMP + H2O | intracellular | 3.5.4.19 | CDPW8_1546 or MetaCyc_GHZP_1575_MONOMER | -
L-histidinal:NAD+ oxidoreductase | H2O + L-histidinal + NAD(+) <=> 2 H(+) + NADH(2-) + L-histidine zwitterion | intracellular | 1.1.1.23 | CDPW8_1555 or MetaCyc_GHZP_1584_MONOMER | -
L-Histidinol:NAD+ oxidoreductase | H(+) + NADH(2-) + L-histidinal <=> L-histidinol(1+) + NAD(+) | intracellular | 1.1.1.23 | CDPW8_1555 or MetaCyc_GHZP_1584_MONOMER | -